One subsystem of 161879.0 (lanl/friendlyNets), a genome-scale metabolic model of Corynebacterium kroppenstedtii: 3 reactions and 4 genes.
The model file names no subsystems; reactions are grouped by the subsystem or pathway that their identifiers have in BiGG, VMH, KEGG or MetaCyc, so a group may be only a fragment of its pathway.

- UTP + Glucose-1-phosphate → PPi + UDP-glucose in the cytosol. UTP:alpha-D-glucose-1-phosphate uridylyltransferase (EC 2.7.7.9), encoded by QRQ65077.1.
- UDP-glucose + H2O + 2 NAD ⇌ UDPglucuronate + 2 NADH + 3 H+ in the cytosol. UDP-glucose:NAD+ 6-oxidoreductase (EC 1.1.1.22), encoded by QRQ65304.1.
- L-Lyxitol + NADP ⇌ L-Arabinose + NADPH + H+ in the cytosol. L-Arabitol:NADP+ 1-oxidoreductase (EC 1.1.1.21), encoded by QRQ65117.1 or QRQ66138.1.

Subsystem: Pentose and glucuronate interconversions